Pathway: Pyruvate metabolism - Candidatus Kinetoplastidibacterium blastocrithidiae TCC012E
KEGG pathway kbt00620
Organism: Candidatus Kinetoplastidibacterium blastocrithidiae TCC012E (Prokaryotes > Bacteria > Betaproteobacteria > Kinetoplastidibacterium)
Projected from a reference pathway through KEGG orthologs, so not all of it need apply to this organism.
Class: Metabolism > Carbohydrate metabolism

[Pyruvate oxidation, pyruvate => acetyl-CoA (module M00307, complete in this genome)]
(1) Pyruvate + Thiamin diphosphate => 2-(alpha-Hydroxyethyl)thiamine diphosphate. Pyruvate + Thiamin diphosphate <=> 2-(alpha-Hydroxyethyl)thiamine diphosphate + CO2 (R00014, EC 1.2.4.1). Catalysed by pyruvate dehydrogenase E1 component: BCUE_0535.
(2) 2-(alpha-Hydroxyethyl)thiamine diphosphate + Enzyme N6-(lipoyl)lysine <=> [Dihydrolipoyllysine-residue acetyltransferase] S-acetyldihydrolipoyllysine + Thiamin diphosphate (R03270, EC 1.2.4.1). Catalysed by pyruvate dehydrogenase E1 component: BCUE_0535.
(3) [Dihydrolipoyllysine-residue acetyltransferase] S-acetyldihydrolipoyllysine <=> Acetyl-CoA + Enzyme N6-(dihydrolipoyl)lysine. Acetyl-CoA + Enzyme N6-(dihydrolipoyl)lysine <=> CoA + [Dihydrolipoyllysine-residue acetyltransferase] S-acetyldihydrolipoyllysine (R02569, EC 2.3.1.12). Catalysed by pyruvate dehydrogenase E2 component (dihydrolipoyllysine-residue acetyltransferase): BCUE_0537.
* Alternative to steps 1-3: Pyruvate => Acetyl-CoA. Pyruvate + CoA + NAD+ <=> Acetyl-CoA + CO2 + NADH + H+ (R00209, EC 1.2.1.104). Catalysed by pyruvate dehydrogenase E1 component: BCUE_0535; dihydrolipoyl dehydrogenase: BCUE_0538, BCUE_0700; pyruvate dehydrogenase E2 component (dihydrolipoyllysine-residue acetyltransferase): BCUE_0537.
(4) Enzyme N6-(dihydrolipoyl)lysine <=> Enzyme N6-(lipoyl)lysine. Enzyme N6-(dihydrolipoyl)lysine + NAD+ <=> Enzyme N6-(lipoyl)lysine + NADH + H+ (R07618, EC 1.8.1.4). Catalysed by dihydrolipoyl dehydrogenase: BCUE_0538, BCUE_0700.

[C4-dicarboxylic acid cycle, NADP - malic enzyme type (module M00172, partly present)]
(1) Phosphoenolpyruvate => Oxaloacetate. Orthophosphate + Oxaloacetate <=> H2O + Phosphoenolpyruvate + CO2 (R00345, EC 4.1.1.31). Catalysed by phosphoenolpyruvate carboxylase: BCUE_0296.
(2) Oxaloacetate <=> (S)-Malate. Reaction R00343. No gene is listed for this step.
(3) (S)-Malate <=> Pyruvate + CO2. (S)-Malate + NADP+ <=> Pyruvate + CO2 + NADPH + H+ (R00216, EC 1.1.1.40). Catalysed by malate dehydrogenase (oxaloacetate-decarboxylating)(NADP+): BCUE_0703.
(4) Pyruvate <=> Phosphoenolpyruvate. Reaction R00206. No gene is listed for this step.

[Further reactions]
* Pyruvate <=> Phosphoenolpyruvate. ATP + Pyruvate + H2O <=> AMP + Phosphoenolpyruvate + Orthophosphate (R00199, EC 2.7.9.2). Catalysed by pyruvate, water dikinase: BCUE_0572.
* Acetate <=> Acetyl adenylate. ATP + Acetate <=> Diphosphate + Acetyl adenylate (R00316, EC 6.2.1.1). Catalysed by acetyl-CoA synthetase: BCUE_0711.
* Acetyl adenylate <=> Acetyl-CoA. Acetyl adenylate + CoA <=> AMP + Acetyl-CoA (R00236, EC 6.2.1.1). Catalysed by acetyl-CoA synthetase: BCUE_0711.
* Acetyl-CoA => Malonyl-CoA. ATP + Acetyl-CoA + HCO3- <=> ADP + Orthophosphate + Malonyl-CoA (R00742, EC 6.4.1.2). Catalysed by acetyl-CoA carboxylase, biotin carboxylase subunit: BCUE_0038; acetyl-CoA carboxylase carboxyl transferase subunit alpha: BCUE_0396; acetyl-CoA carboxylase carboxyl transferase subunit beta: BCUE_0741; acetyl-CoA carboxylase biotin carboxyl carrier protein: BCUE_0039.
* Acetyl-CoA => alpha-Isopropylmalate. alpha-Isopropylmalate + CoA <=> Acetyl-CoA + 3-Methyl-2-oxobutanoic acid + H2O (R01213, EC 2.3.3.13). Catalysed by 2-isopropylmalate synthase: BCUE_0218.
* (S)-Lactate <=> Pyruvate. (S)-Lactate + NAD+ <=> Pyruvate + NADH + H+ (R00703, EC 1.1.1.27). Catalysed by L-lactate dehydrogenase: BCUE_0093.
* (R)-S-Lactoylglutathione => (R)-Lactate. (R)-S-Lactoylglutathione + H2O <=> Glutathione + (R)-Lactate (R01736, EC 3.1.2.6). Catalysed by hydroxyacylglutathione hydrolase: BCUE_0016.

[Modules complete in this genome]
* Pyruvate oxidation, pyruvate => acetyl-CoA (M00307)
